One subsystem of Lactobacillus plantarum EGD-AQ4 (Tjmoutinho/Lactobacillus), a genome-scale metabolic model of Lactiplantibacillus plantarum EGD-AQ4: 3 reactions and 2 genes.
The model file names no subsystems; reactions are grouped by the subsystem or pathway that their identifiers have in BiGG, VMH, KEGG or MetaCyc, so a group may be only a fragment of its pathway.

1. L-3-Aminobutyryl-CoA ammonia-lyase, EC 4.3.1.14
   L-3-Aminobutyryl-CoA ⇌ NH3 + H+ + Crotonyl-CoA  (cytosol)
   Genes: 1382301_._3_._peg_._2104

2. 6-Amino-2-oxohexanoate cyclation
   2-Oxo-6-aminocaproate → H2O + H+ + delta1-Piperideine-2-carboxylate  (cytosol)

3. N2-(D-1-carboxylethyl)-L-lysine:NADP+ oxidoreductase (L-lysine-forming), EC 1.5.1.16
   H2O + NADP + Lysopine ⇌ NADPH + Pyruvate + L-Lysine + H+  (cytosol)
   Genes: 1382301_._3_._peg_._1138

Genes: 1382301_._3_._peg_._2104, 1382301_._3_._peg_._1138

Subsystem: Lysine degradation